1496.2356.PATRIC.KEGGprot.bhi (csbl/cdifficile_diet_interactions): Glycine, serine and threonine metabolism
Organism: an organism or community that the file does not name
20 reactions and 32 genes.
The model file names no subsystems; reactions are grouped by the subsystem or pathway that their identifiers have in BiGG, VMH, KEGG or MetaCyc, so a group may be only a fragment of its pathway.
Identifiers like cdc:CD196_1983 are KEGG genes, often of other species, which seem to stand in for this genome's matching genes.

reaction | equation | compartment | EC | gene rule | PMID
ATP:L-homoserine O-phosphotransferase | L-Homoserine + ATP → ADP + O-Phospho-L-homoserine + H+ | cytosol | 2.7.1.39 | cdc:CD196_1983 or hsw:Hsw_PA0101 | -
O-Phospho-L-homoserine phospho-lyase (adding water) | H2O + O-Phospho-L-homoserine → Phosphate + L-Threonine | cytosol | 4.2.3.1, 4.2.99.2 | bcg:BCG9842_B3356 or cdc:CD196_1982 | -
Threonine Aldolase | L-Threonine ⇌ Glycine + Acetaldehyde | cytosol | 4.1.2.5 | cdc:CD196_2431 | -
Rxn0-5234.M.Chlamyexp.L-Allo-Threonine | L-Allothreonine ⇌ Glycine + Acetaldehyde | cytosol | 4.1.2.48, 4.1.2.49, 4.1.2.5 | cdc:CD196_2431 | -
5,10-Methylenetetrahydrofolate:glycine hydroxymethyltransferase | L-Serine + Tetrahydrofolate ⇌ 5-10-Methylenetetrahydrofolate + H2O + Glycine | cytosol | 2.1.2.1 | cdc:CD196_2568 or cdf:CD630_28340 | -
Glycine Transaminase | L-Glutamate + Glyoxalate ⇌ 2-Oxoglutarate + Glycine | cytosol | 2.6.1.4, 2.6.1.44 | cex:CSE_12940 or pcl:Pcal_1612 | -
L-2,4-diaminobutyrate:2-oxoglutarate 4-aminotransferase | L-Glutamate + L-Aspartate4-semialdehyde ⇌ L-2,4-Diaminobutyrate + 2-Oxoglutarate | cytosol | 2.6.1.-, 2.6.1.76 | pbh:AAW51_2718 | -
Serine--Glyoxylate Aminotransferase | Glyoxalate + L-Serine ⇌ Hydroxypyruvate + Glycine | cytosol | 2.6.1.45 | cex:CSE_12940 or pcl:Pcal_1612 | -
Serine--Pyruvate Aminotransferase | Pyruvate + L-Serine ⇌ L-Alanine + Hydroxypyruvate | cytosol | 2.6.1.51 | cex:CSE_12940 or pcl:Pcal_1612 | -
L-Threonine:NAD+ oxidoreductase | NAD + L-Threonine ⇌ L-2-Amino-acetoacetate + NADH + H+ | cytosol | 1.1.1.103 | fek:C1H87_02770 | -
Aspartate Kinase | ATP + L-Aspartate ⇌ 4-Phospho-L-aspartate + ADP | cytosol | 2.7.2.4 | cdf:CD630_20540 or cdc:CD196_1185 | -
Aspartate-Semialdehyde Dehydrogenase | NADPH + H+ + 4-Phospho-L-aspartate ⇌ L-Aspartate4-semialdehyde + NADP + Phosphate | cytosol | 1.2.1.11 | cdf:CD630_32240 or kci:CKCE_0405 | -
Homoserine Dehydrogenase | NAD + L-Homoserine ⇌ NADH + H+ + L-Aspartate4-semialdehyde | cytosol | 1.1.1.3 | cfu:CFU_2457 or cdc:CD196_1025 or cdc:CD196_1502 | -
Homoserine Dehydrogenase | NADP + L-Homoserine ⇌ NADPH + H+ + L-Aspartate4-semialdehyde | cytosol | 1.1.1.3 | cfu:CFU_2457 or cdc:CD196_1025 or cdc:CD196_1502 | -
R09800 | Ectoine + H2O ⇌ (2S)-2-acetamido-4-aminobutanoate | cytosol | 3.5.4.44 | bco:Bcell_3360 or amt:Amet_1194 or bkw:BkAM31D_11445 or keb:GXN75_13265 | -
Phosphoglycerate Dehydrogenase | 3-Phosphoglycerate + NAD ⇌ 3-Phosphonooxypyruvate + NADH + H+ | cytosol | 1.1.1.95 | cdf:CD630_09950 or lku:APS55_04210 | -
D-Serine Ammonia-Lyase | D-Serine → NH3 + Pyruvate | cytosol | 4.3.1.18 | ppr:PBPRA1270 | -
Creatine amidinohydrolase | Creatine + H2O → Urea + Sarcosine | cytosol | 3.5.3.3 | apm:HIMB5_00002710 or cfn:CFAL_02435 or mamo:A6B35_32655 | -
L-O-Phosphoserine phosphohydrolase | phosphoserine + H2O → Phosphate + L-Serine | cytosol | 3.1.3.3 | pdc:CDIF630_02014 or fpl:Ferp_0598 | -
L-Serine Ammonia-Lyase | L-Serine → NH3 + Pyruvate | cytosol | 4.2.1.13, 4.3.1.17, 4.3.1.19 | cdf:CD630_32220 or cdf:CD630_25140 | -

Genes: cdc:CD196_1983, hsw:Hsw_PA0101, cdf:CD630_20540, cdc:CD196_1185, bco:Bcell_3360, amt:Amet_1194, bkw:BkAM31D_11445, keb:GXN75_13265, cdf:CD630_32240, kci:CKCE_0405, cdc:CD196_2431, cdc:CD196_2568, cdf:CD630_28340, cdf:CD630_09950, lku:APS55_04210, fek:C1H87_02770, bcg:BCG9842_B3356, cdc:CD196_1982, ppr:PBPRA1270, apm:HIMB5_00002710, cfn:CFAL_02435, mamo:A6B35_32655, pdc:CDIF630_02014, fpl:Ferp_0598, cdf:CD630_32220, cdf:CD630_25140, cfu:CFU_2457, cdc:CD196_1025, cdc:CD196_1502, cex:CSE_12940, pcl:Pcal_1612, pbh:AAW51_2718